PEP-dependent transporter in an organism or community that the file does not name
Subsystem of 709_or_mb1_mdr_rdr_dp_mb2_lib_bz_fix (JorgeAEP/JorgeEspejel_MasterThesis), a genome-scale metabolic model of an organism or community that the file does not name. It holds 3 reactions and 1 gene.
The model file names no subsystems; reactions are grouped by the subsystem or pathway that their identifiers have in BiGG, VMH, KEGG or MetaCyc, so a group may be only a fragment of its pathway.

reaction | equation | compartment | EC | gene rule | PMID
DACHpts | Diacetylchitobiose [extracellular space] + Phosphoenolpyruvate [cytosol] -> Diacetylchitobiose-6-phosphate [cytosol] + Pyruvate [cytosol] | several | - | - | -
FUCpts | L-fuculose [extracellular space] + Phosphoenolpyruvate [cytosol] -> L-Fuculose 1-phosphate [cytosol] + Pyruvate [cytosol] | several | - | - | -
GLCADpts | Phosphoenolpyruvate [cytosol] + Alpha D-glucose [extracellular space] -> Pyruvate [cytosol] + Alpha-D-glucose 6 phosphate [cytosol] | several | - | BFONLB_05464 | -